A KEGG organism pathway
Organism: Methanothermococcus jasoni (Prokaryotes > Archaea > Methanobacteriota > Methanothermococcus)
The steps and any description are KEGG's general ones. This genome's genes are matched to them by orthology.
Only part of this genome's gene assignments is listed here.

Reaction sequence 1 (genes listed for only part of it)
1. IMP => N6-(1,2-Dicarboxyethyl)-AMP. GTP + IMP + L-Aspartate <=> GDP + Orthophosphate + N6-(1,2-Dicarboxyethyl)-AMP (R01135, EC 6.3.4.4). Catalysed by adenylosuccinate synthase: Mjas_01825.
2. N6-(1,2-Dicarboxyethyl)-AMP => AMP. N6-(1,2-Dicarboxyethyl)-AMP <=> Fumarate + AMP (R01083, EC 4.3.2.2). Catalysed by adenylosuccinate lyase: purB (Mjas_06370).
3. AMP <=> ADP. Reaction R00127 or R00333.
4. ADP <=> ATP. Reaction R00331.

Further reactions
  dTMP => dTDP. ATP + dTMP <=> ADP + dTDP (R02094, EC 2.7.4.9). Catalysed by dTMP kinase: tmk (Mjas_00650).
  Xanthosine 5'-phosphate => GMP. ATP + Xanthosine 5'-phosphate + Ammonia <=> AMP + Diphosphate + GMP (R01230, EC 6.3.5.2). Catalysed by GMP synthase (glutamine-hydrolysing): guaA (Mjas_00960), Mjas_05225.
  Xanthosine 5'-phosphate => GMP. ATP + Xanthosine 5'-phosphate + L-Glutamine + H2O <=> AMP + Diphosphate + GMP + L-Glutamate (R01231, EC 6.3.5.2). Catalysed by GMP synthase (glutamine-hydrolysing): guaA, Mjas_05225.
  UTP => CTP. ATP + UTP + Ammonia <=> ADP + Orthophosphate + CTP (R00571, EC 6.3.4.2). Catalysed by CTP synthase: pyrG (Mjas_00965).
  UTP => CTP. ATP + UTP + L-Glutamine + H2O <=> ADP + Orthophosphate + CTP + L-Glutamate (R00573, EC 6.3.4.2). Catalysed by CTP synthase: pyrG.
  Adenine <=> AMP. AMP + Diphosphate <=> Adenine + 5-Phospho-alpha-D-ribose 1-diphosphate (R00190, EC 2.4.2.7). Catalysed by adenine phosphoribosyltransferase: hpt (Mjas_07455).
  dUMP => dUDP. ATP + dUMP <=> ADP + dUDP (R02098, EC 2.7.4.9). Catalysed by dTMP kinase: tmk.

This pathway is Nucleotide metabolism - Methanothermococcus jasoni.
KEGG pathway meax01232
Class: Pathway map

Modules complete in this genome
  Adenine ribonucleotide biosynthesis, IMP => ADP,ATP (M00049)
